AGORA2 Escherichia coli 2850400, a genome-scale metabolic model of Escherichia coli 2850400: subsystems with one or two reactions

1. (3S)-3-Hydroxyacyl-CoA:NAD+ oxidoreductase
   (Hydroxymethylphenyl)succinyl-CoA + NAD+ <=> Benzoylsuccinyl-CoA + H+ + NADH  (cytosol)
   Genes: EC2850400_RS11215 or EC2850400_RS03305
2. 4-Carboxymethyl-4-methylbut-2-en-1,4-olide methylmutase
   4-Methylmuconolactone <=> 3-Methylmuconolactone  (cytosol)
   Genes: WP_001295318.1
Subsystem: Toluene degradation

1. 3-Hydroxypropionyl-CoA hydro-lyase
   3-hydroxypropanoyl-CoA(4-) <=> H2O + acryloyl-CoA(4-)  (cytosol)
   Genes: (EC2850400_RS11215 or EC2850400_RS03305) or (WP_001427730.1 or EC2850400_RS13685)
Subsystem: Carbon fixation pathways in prokaryotes

1. 2-Aminobut-2-enoate aminohydrolase (spontaneous)
   2-Aminobut-2-enoate + H2O <=> 2-Oxobutanoate + Ammonium  (cytosol)
   Genes: EC2850400_RS13170
Subsystem: Glycine, serine and threonine metabolism

1. Acyl-CoA:1-O-alk-1-enyl-glycero-3-phosphocholine 2-O-acyltransferase
   Acyl coenzyme A + 1-Alkenylglycerophosphocholine <=> Choline plasmalogen + CoA + H+  (cytosol)
   Genes: WP_001715839.1
Subsystem: Ether lipid metabolism

1. biuret amidohydrolase
   Biuret + H2O <=> Allophanate + Ammonium  (cytosol)
   Genes: WP_000114984.1 or EC2850400_RS00210
2. Biuret amidohydrolase
   Biuret + H2O + H+ <=> CO2 + Ammonium + Urea  (cytosol)
   Genes: EC2850400_RS00210 or WP_000114984.1
Subsystem: Atrazine degradation

1. Benzamide diffusion extracellular to periplasm
   Benzamide [extracellular space] <=> Benzamide [periplasm]
Subsystem: Transport, extracellular

1. (3S)-citryl-CoA oxaloacetate-lyase (acetyl-CoA-forming)
   (3S)-Citryl-CoA <=> Acetyl-CoA + H+ + Oxaloacetate  (cytosol)
   Genes: WP_000478706.1 or EC2850400_RS17775
Subsystem: C5-branched dibasic acid metabolism

1. 3alpha,7alpha,24-trihydroxy-5beta-cholestanoyl-CoA oxidoreductase (NAD)
   25(S)-trihydroxycoprostanoyl-CoA + NAD+ <=> 3a,7a-Dihydroxy-5b-24-oxocholestanoyl-CoA + H+ + NADH  (cytosol)
   Genes: EC2850400_RS11215 or EC2850400_RS03305
2. 11-Deoxycorticosterone ketol-isomerase
   11-deoxycorticosterone <=> 20-Hydroxy-3-oxopregn-4-en-21-al  (cytosol)
   Genes: WP_000724150.1 or EC2850400_RS09320
Subsystem: Steroid metabolism

1. isochorismatase, EC 3.3.2.1
   H2O + Isochorismate => 2,3-Dihydro-2,3-dihydroxybenzoate + Pyruvate  (cytosol)
   Genes: EC2850400_RS20685
2. 2,3-dihydro-2,3-dihydroxybenzoate dehydrogenase, EC 1.3.1.28
   2,3-Dihydro-2,3-dihydroxybenzoate + NAD+ <=> 2,3-Dihydroxybenzoate + H+ + NADH  (cytosol)
   Genes: EC2850400_RS20680
Subsystem: Biosynthesis of siderophore group nonribosomal peptides

1. 2,3-Dimethylmalate pyruvate-lyase
   2,3-Dimethylmalate <=> Propionate + Pyruvate  (cytosol)
   Genes: WP_000639996.1
Subsystem: Nicotine degradation

1. NADH:trimethylamine-N-oxide oxidoreductase, irreversible
   FAD + H2O + trimethylamine => FADH2 + H+ + Trimethylamine N-oxide  (cytosol)
   Genes: EC2850400_RS13570 or EC2850400_RS18210
2. NADH:trimethylamine-N-oxide oxidorductase, irreversible
   2 H+ + NADH + Trimethylamine N-oxide => H2O + NAD+ + trimethylamine  (cytosol)
   Genes: EC2850400_RS18210 or EC2850400_RS13570
Subsystem: Primary amine metabolism

1. (Gibberellin-9),2-oxoglutarate:oxygen oxidoreductase (3beta-hydroxylating)
   2-Oxoglutarate + Gibberellin A9 + O2 <=> CO2 + Gibberellin A4 + Succinate  (cytosol)
   Genes: WP_000004049.1
2. (Gibberellin-20),2-oxoglutarate:oxygen oxidoreductase (3beta-hydroxylating)
   2-Oxoglutarate + Gibberellin 20 + O2 => CO2 + Gibberellin 1 + Succinate  (cytosol)
   Genes: WP_000004049.1
Subsystem: Diterpenoid biosynthesis

1. B-galactosidase (Lactulose)
   H2O + Lactulose => D-Fructose + D-Galactose  (cytosol)
   Genes: 1116018.3.348_12.peg
Subsystem: Heparan sulfate degradation

1. glutamyl-tRNA reductase, EC 1.2.1.70
   L-Glutamyl-tRNA(Glu) + H+ + NADPH => L-Glutamate 1-semialdehyde + NADP+ + tRNA (Glu)  (cytosol)
   Genes: WP_000173200.1 or EC2850400_RS17140
2. Glutamyl-tRNA synthetase, EC 6.1.1.17
   ATP + L-glutamate + tRNA (Glu) => AMP + L-Glutamyl-tRNA(Glu) + Diphosphate  (cytosol)
   Genes: EC2850400_RS19675
Subsystem: tRNA Charging

1. Beta-Galactosidase, EC 3.2.1.23
   gibberellin A1(1-) + H2O => GA2 + D-Galactose  (cytosol)
   Genes: EC2850400_RS21795
Subsystem: Glycosphingolipid metabolism

1. Glutathione Peroxidase, EC 1.11.1.9
   5(S)-HPETE(1-) + 2 Reduced glutathione => 5(S)-HETE + Oxidized glutathione + H2O  (cytosol)
   Genes: EC2850400_RS14375 or WP_001154187.1
Subsystem: Arachidonic acid metabolism

1. Propanoyl Coenzyme A C-Acyltransferase cytosolic
   3a,7a-Dihydroxy-5b-24-oxocholestanoyl-CoA + CoA => chenodeoxycholoyl coenzyme a + Propanoyl-CoA  (cytosol)
   Genes: EC2850400_RS21805 or WP_001361018.1
2. Alcohol Dehydrogenase Bile Acid Biosynthesis
   NAD+ + 5beta-cholestane-3alpha,7alpha,26-triol <=> H+ + NADH + 3alpha,7alpha-dihydroxy-5beta-cholestan-26-al  (cytosol)
   Genes: EC2850400_RS01475 or EC2850400_RS04990 or WP_001349988.1 or EC2850400_RS16990 or EC2850400_RS21905 or WP_000737340.1 or EC2850400_RS15940
Subsystem: Bile acid synthesis

1. 3-Sulfoalanine Carboxy-Lyase, EC 4.1.1.15, 4.1.1.29
   L-cysteate(1-) + H+ => CO2 + Taurine  (cytosol)
   Genes: WP_001715899.1 or WP_001295380.1
2. L-arginine:taurine amidinotransferase
   L-arginine + Taurine <=> Ornithine + Taurocyamine  (cytosol)
   Genes: EC2850400_RS03210 or EC2850400_RS19135 or WP_001389213.1 or EC2850400_RS23375
Subsystem: Taurine and hypotaurine metabolism

1. [Protein]-L-serine epimerase
   Protein serine <=> [Protein]-D-serine  (cytosol)
   Genes: EC2850400_RS03100 or WP_071595711.1
2. ATP:protein-L-histidine N(pi)-phosphotransferase
   ATP + Protein histidine => ADP + H+ + Protein N-pros-phosphohistidine  (cytosol)
   Genes: EC2850400_RS07110 or EC2850400_RS11435 or WP_000095707.1
Subsystem: Histone phosphorylation

1. cis-2-Methyl-5-isopropylhexa-2,5-dienal dehydrogenase
   cis-2-Methyl-5-isopropylhexa-2,5-dienal + H2O + NAD+ <=> cis-2-Methyl-5-isopropylhexa-2,5-dienoic acid + 2 H+ + NADH  (cytosol)
   Genes: EC2850400_RS05810 or WP_001715749.1 or WP_001289162.1
2. trans-2-Methyl-5-isopropylhexa-2,5-dienal dehydrogenase
   H2O + NAD+ + trans-2-Methyl-5-isopropylhexa-2,5-dienal <=> 2 H+ + NADH + trans-2-Methyl-5-isopropylhexa-2,5-dienoic acid  (cytosol)
   Genes: EC2850400_RS05810 or WP_001289162.1 or WP_001715749.1
Subsystem: Limonene and pinene degradation

1. Spore photoproduct lyase (EC 4.1.99.-)
   2-Methylnaphthalene + Fumarate => Naphthyl-2-methyl-succinic acid  (cytosol)
   Genes: WP_001076997.1
2. Acetyl-CoA:acetoacetyl-CoA transferase, alpha subunit (EC 2.8.3.8), EC 2.8.3.-
   Naphthyl-2-methyl-succinic acid + Succinyl-CoA <=> Naphthyl-2-methyl-succinyl-CoA + Succinate  (cytosol)
   Genes: EC2850400_RS14465 and EC2850400_RS14465
Subsystem: Naphthalene degradation

1. Ornithine racemase
   Ornithine <=> D-ornithinium(1+)  (cytosol)
   Genes: EC2850400_RS11215 or EC2850400_RS03305
Subsystem: D-Arginine and D-ornithine metabolism

1. (Z)-phenylacetaldehyde-oxime hydro-lyase
   (Z)-Phenylacetaldehyde oxime <=> Benzyl cyanide + H2O  (cytosol)
   Genes: WP_000197840.1 or EC2850400_RS02595 or EC2850400_RS17245 or WP_001463739.1
Subsystem: Cyanoamino acid metabolism

1. (R)-Pantetheine Amidohydrolase, EC 3.5.1.92
   H2O + pantetheine => cysteaminium + (R)-Pantothenate  (cytosol)
   Genes: EC2850400_RS14230 or WP_001387969.1
2. ATP:Pantothenate 4-Phosphotransferase, EC 2.7.1.33
   N-[(R)-pantothenoyl]-L-cysteinate + ATP <=> N-((R)-4-Phosphopantothenoyl)-L-cysteine + ADP + H+  (cytosol)
   Genes: EC2850400_RS06335
Subsystem: CoA catabolism

1. Inorganic Diphosphatase, EC 3.6.1.1
   H2O + Diphosphate => H+ + 2 phosphate  (cytosol)
   Genes: WP_000055075.1 or EC2850400_RS01650
Subsystem: Oxidative phosphorylation

1. RE1944, EC 2.3.1.65
   ATP + Lipoate <=> lipoyl-AMP(1-) + Diphosphate  (cytosol)
   Genes: EC2850400_RS00720 or EC2850400_RS00725
Subsystem: Lipoate metabolism

1. Sedoheptulose 1,7-bisphosphate 1-phosphohydrolase
   H2O + Sedoheptulose 1,7-bisphosphate => phosphate + Sedoheptulose 7-phosphate  (cytosol)
   Genes: EC2850400_RS12765
Subsystem: Carbon fixation in photosynthetic organisms

1. S-Adenosyl-L-methionine:unsaturated-phospholipid methyltransferase
   S-Adenosyl-L-methionine + Phospholipid olefinic fatty acid <=> S-Adenosyl-L-homocysteine + H+ + Phospholipid methylene fatty acid  (cytosol)
   Genes: EC2850400_RS03360
Subsystem: Isoquinoline alkaloid biosynthesis

1. Selenophosphate Synthase, EC 2.7.9.3
   ATP + H2O + Selenide => AMP + phosphate + Selenophosphate  (cytosol)
   Genes: EC2850400_RS14135 or (WP_001490198.1 or WP_001356079.1)
Subsystem: Selenoamino acid metabolism